KBase model GCF_000764535.1: Transport
Organism: Sphingomonas taxi
58 reactions and 45 genes.
The model file names no subsystems; reactions are grouped by the subsystem or pathway that their identifiers have in BiGG, VMH, KEGG or MetaCyc, so a group may be only a fragment of its pathway.

reaction | equation | compartment | EC | gene rule | PMID
ADNt2r | H+ [extracellular space] + Adenosine [extracellular space] ⇌ H+ [cytosol] + Adenosine [cytosol] | several | - | MC45_RS13995 | -
Transport of dicarboxylates, extracellular | H+ [extracellular space] + Fumarate [extracellular space] ⇌ H+ [cytosol] + Fumarate [cytosol] | several | 2.A.56.-.- | MC45_RS09790 | -
Transport of succinate, extracellular | Succinate [extracellular space] + H+ [extracellular space] ⇌ Succinate [cytosol] + H+ [cytosol] | several | 2.A.56.-.- | MC45_RS09790 | -
L-methionine R-oxide transport via ABC system | H2O [cytosol] + ATP [cytosol] + L-methionine R-oxide [extracellular space] → ADP [cytosol] + Phosphate [cytosol] + H+ [cytosol] + L-methionine R-oxide [cytosol] | several | - | MC45_RS16970 and MC45_RS16965 | -
oligopeptide-transporting ATPase | H2O [cytosol] + ATP [cytosol] + L-alanylglycine [extracellular space] → ADP [cytosol] + Phosphate [cytosol] + H+ [cytosol] + L-alanylglycine [cytosol] | several | 3.6.3.23, 3.A.1.5.- | MC45_RS10540 | -
deoxyuridine transport in via proton symport | H+ [extracellular space] + Deoxyuridine [extracellular space] ⇌ H+ [cytosol] + Deoxyuridine [cytosol] | several | - | MC45_RS13995 | -
Dipeptide transport via ABC system (ala-thr) | H2O [cytosol] + ATP [cytosol] + ala-L-Thr-L [extracellular space] → ADP [cytosol] + Phosphate [cytosol] + H+ [cytosol] + ala-L-Thr-L [cytosol] | several | 3.A.1.5.- | MC45_RS10540 | -
phosphate ABC transporter permease protein | PPi [cytosol] + H+ [cytosol] → PPi [extracellular space] + H+ [extracellular space] | several | - | MC45_RS06050 or MC45_RS11520 | -
Dipeptide transport via ABC system (ala-glu) | H2O [cytosol] + ATP [cytosol] + ala-L-glu-L [extracellular space] → ADP [cytosol] + Phosphate [cytosol] + H+ [cytosol] + ala-L-glu-L [cytosol] | several | 3.A.1.5.- | MC45_RS10540 | -
salicin transport via PEP:Pyr PTS | Phosphoenolpyruvate [cytosol] + Salicin [extracellular space] ⇌ Pyruvate [cytosol] + Salicin-6P [cytosol] | several | - | MC45_RS13860 and MC45_RS06085 | -
INSt2r | H+ [extracellular space] + Inosine [extracellular space] ⇌ H+ [cytosol] + Inosine [cytosol] | several | - | MC45_RS13995 | -
Transport of cytidine, extracellular | H+ [extracellular space] + Cytidine [extracellular space] ⇌ H+ [cytosol] + Cytidine [cytosol] | several | - | MC45_RS13995 | -
Transport of thymidine, extracellular | H+ [extracellular space] + Thymidine [extracellular space] ⇌ H+ [cytosol] + Thymidine [cytosol] | several | - | MC45_RS13995 | -
oligopeptide-transporting ATPase | H2O [cytosol] + ATP [cytosol] + Cys-Gly [extracellular space] → ADP [cytosol] + Phosphate [cytosol] + H+ [cytosol] + Cys-Gly [cytosol] | several | 3.6.3.23, 3.A.1.5.- | MC45_RS10540 | -
Ammonia transport via diffusion | NH3 [extracellular space] ⇌ NH3 [cytosol] | several | - | MC45_RS13620 | -
transport of malonate [extraorganism-cytosol](secondary symport) | Malonate [extracellular space] + Na+ [extracellular space] ⇌ Malonate [cytosol] + Na+ [cytosol] | several | - | MC45_RS04585 and MC45_RS04580 | -
oligopeptide-transporting ATPase | H2O [cytosol] + ATP [cytosol] + Gly-Met [extracellular space] → ADP [cytosol] + Phosphate [cytosol] + H+ [cytosol] + Gly-Met [cytosol] | several | 3.6.3.23, 3.A.1.5.- | MC45_RS10540 | -
cytochrome oxidase bo3 (ubiquinol-8: 2.5 protons) | 0.5 O2 [cytosol] + 2.5 H+ [cytosol] + Ubiquinol-8 [cytosol] → H2O [cytosol] + 2.5 H+ [extracellular space] + Ubiquinone-8 [cytosol] | several | - | (MC45_RS12120 and MC45_RS03490) or (MC45_RS12130 and MC45_RS03480) or (MC45_RS03475 and MC45_RS12135) or (MC45_RS12125 and MC45_RS03485) or MC45_RS11025 or (MC45_RS09045 and MC45_RS09050) | -
Transport of deoxyadenosine, extracellular | H+ [extracellular space] + Deoxyadenosine [extracellular space] ⇌ H+ [cytosol] + Deoxyadenosine [cytosol] | several | - | MC45_RS13995 | -
oligopeptide-transporting ATPase | H2O [cytosol] + ATP [cytosol] + ala-L-asp-L [extracellular space] → ADP [cytosol] + Phosphate [cytosol] + H+ [cytosol] + ala-L-asp-L [cytosol] | several | 3.6.3.23, 3.A.1.5.- | MC45_RS10540 | -
Transport of deoxycytidine, extracellular | H+ [extracellular space] + Deoxycytidine [extracellular space] ⇌ H+ [cytosol] + Deoxycytidine [cytosol] | several | - | MC45_RS13995 | -
Gly-Phe ABC transporters | H2O [cytosol] + ATP [cytosol] + Gly-Phe [extracellular space] → ADP [cytosol] + Phosphate [cytosol] + H+ [cytosol] + Gly-Phe [cytosol] | several | 3.A.1.5.- | MC45_RS10540 | -
Gly-Cys ABC transporters | H2O [cytosol] + ATP [cytosol] + Gly-Cys [extracellular space] → ADP [cytosol] + Phosphate [cytosol] + H+ [cytosol] + Gly-Cys [cytosol] | several | 3.A.1.5.- | MC45_RS10540 | -
deoxyguanosine transport in via proton symport | H+ [extracellular space] + Deoxyguanosine [extracellular space] ⇌ H+ [cytosol] + Deoxyguanosine [cytosol] | several | - | MC45_RS13995 | -
oligopeptide-transporting ATPase | H2O [cytosol] + ATP [cytosol] + Gly-Gln [extracellular space] → ADP [cytosol] + Phosphate [cytosol] + H+ [cytosol] + Gly-Gln [cytosol] | several | 3.6.3.23, 3.A.1.5.- | MC45_RS10540 | -
deoxyinosine transport in via proton symport | H+ [extracellular space] + Deoxyinosine [extracellular space] ⇌ H+ [cytosol] + Deoxyinosine [cytosol] | several | - | MC45_RS13995 | -
ATP phosphohydrolase (vitamin B12-importing) | H2O [cytosol] + ATP [cytosol] + Vitamin B12r [extracellular space] → ADP [cytosol] + Phosphate [cytosol] + H+ [cytosol] + Vitamin B12r [cytosol] | several | 3.6.3.33 | MC45_RS17085 | -
Arsenate transporter | Arsenate [cytosol] → Arsenate [extracellular space] | several | - | MC45_RS05890 | -
Inorganic phosphate transporter | Phosphate [cytosol] + H+ [cytosol] → Phosphate [extracellular space] + H+ [extracellular space] | several | 2.A.20.-.- | MC45_RS06050 or MC45_RS11520 | -
ZN2t4 | Zn2+ [cytosol] + H+ [extracellular space] + K+ [extracellular space] ⇌ Zn2+ [extracellular space] + H+ [cytosol] + K+ [cytosol] | several | - | MC45_RS09750 | -
Gly-Try ABC transporters | H2O [cytosol] + ATP [cytosol] + Gly-Tyr [extracellular space] → ADP [cytosol] + Phosphate [cytosol] + H+ [cytosol] + Gly-Tyr [cytosol] | several | 3.A.1.5.- | MC45_RS10540 | -
Proton sodium antiport | H+ [cytosol] + Na+ [extracellular space] ⇌ H+ [extracellular space] + Na+ [cytosol] | several | - | (MC45_RS02205 and MC45_RS12345) or (MC45_RS08900 and MC45_RS01260 and MC45_RS16015) or (MC45_RS08900 and MC45_RS01260 and MC45_RS16015) | -
cobalt transport in/out via permease (no H+) | Co2+ [cytosol] ⇌ Co2+ [extracellular space] | several | - | MC45_RS01095 and MC45_RS13320 | -
L-methionine S-oxide transport via ABC system | H2O [cytosol] + ATP [cytosol] + L-Methionine S-oxide [extracellular space] → ADP [cytosol] + Phosphate [cytosol] + H+ [cytosol] + L-Methionine S-oxide [cytosol] | several | - | MC45_RS16970 and MC45_RS16965 | -
chlorideion transport out via diffusion | Cl- [cytosol] ⇌ Cl- [extracellular space] | several | - | MC45_RS00955 and MC45_RS18295 and MC45_RS18150 | -
Transport of a-ketoglutarate, extracellular | 2-Oxoglutarate [extracellular space] + H+ [extracellular space] ⇌ 2-Oxoglutarate [cytosol] + H+ [cytosol] | several | 2.A.1.6.- | MC45_RS05235 | -
oligopeptide-transporting ATPase | H2O [cytosol] + ATP [cytosol] + Ala-Leu [extracellular space] → ADP [cytosol] + Phosphate [cytosol] + H+ [cytosol] + Ala-Leu [cytosol] | several | 3.6.3.23, 3.A.1.5.- | MC45_RS10540 | -
cadminum transport out via antiport | H+ [extracellular space] + K+ [extracellular space] + Cd2+ [cytosol] ⇌ H+ [cytosol] + K+ [cytosol] + Cd2+ [extracellular space] | several | - | MC45_RS09750 | -
oligopeptide-transporting ATPase | H2O [cytosol] + ATP [cytosol] + gly-asp-L [extracellular space] → ADP [cytosol] + Phosphate [cytosol] + H+ [cytosol] + gly-asp-L [cytosol] | several | 3.6.3.23 | MC45_RS10540 | -
nitrate transport in via proton symport | H+ [extracellular space] + Nitrate [extracellular space] ⇌ H+ [cytosol] + Nitrate [cytosol] | several | - | MC45_RS04480 | -
Dipeptide transport via ABC system (gly-pro-L) | H2O [cytosol] + ATP [cytosol] + gly-pro-L [extracellular space] → ADP [cytosol] + Phosphate [cytosol] + H+ [cytosol] + gly-pro-L [cytosol] | several | 3.A.1.5.- | MC45_RS10540 | -
sulfate transport in via proton symport | Sulfate [extracellular space] + H+ [extracellular space] ⇌ Sulfate [cytosol] + H+ [cytosol] | several | 2.A.53.-.- | MC45_RS15660 | -
cytochrome-c oxidase (H+/e- = 2) | 0.5 O2 [cytosol] + 6 H+ [cytosol] + 2 Cytochrome c2+ [cytosol] ⇌ H2O [cytosol] + 4 H+ [extracellular space] + 2 Cytochrome c3+ [cytosol] | several | 1.9.3.1 | MC45_RS15355 and MC45_RS04445 and MC45_RS15390 and MC45_RS04450 and MC45_RS15385 | -
Gly-Leu ABC transporters | H2O [cytosol] + ATP [cytosol] + Gly-Leu [extracellular space] → ADP [cytosol] + Phosphate [cytosol] + H+ [cytosol] + Gly-Leu [cytosol] | several | 3.A.1.5.- | MC45_RS10540 | -
O2 transport via diffusion | O2 [extracellular space] ⇌ O2 [cytosol] | several | - | - | -
Vitamin ABC transport | H2O [cytosol] + ATP [cytosol] + Vitamin B12 [extracellular space] → ADP [cytosol] + Phosphate [cytosol] + H+ [cytosol] + Vitamin B12 [cytosol] | several | - | MC45_RS17085 | -
Dipeptide transport via ABC system (gly-glu) | H2O [cytosol] + ATP [cytosol] + gly-glu-L [extracellular space] → ADP [cytosol] + Phosphate [cytosol] + H+ [cytosol] + gly-glu-L [cytosol] | several | - | MC45_RS10540 | -
oligopeptide-transporting ATPase | H2O [cytosol] + ATP [cytosol] + Ala-Gln [extracellular space] → ADP [cytosol] + Phosphate [cytosol] + H+ [cytosol] + Ala-Gln [cytosol] | several | 3.6.3.23, 3.A.1.5.- | MC45_RS10540 | -
Dipeptide transport via ABC system (met-ala) | H2O [cytosol] + ATP [cytosol] + met-L-ala-L [extracellular space] → ADP [cytosol] + Phosphate [cytosol] + H+ [cytosol] + met-L-ala-L [cytosol] | several | 3.A.1.5.- | MC45_RS10540 | -
Dipeptide transport via ABC system (gly-asn) | H2O [cytosol] + ATP [cytosol] + gly-asn-L [extracellular space] → ADP [cytosol] + Phosphate [cytosol] + H+ [cytosol] + gly-asn-L [cytosol] | several | 3.A.1.5.- | MC45_RS10540 | -
oligopeptide-transporting ATPase | H2O [cytosol] + ATP [cytosol] + Ala-His [extracellular space] → ADP [cytosol] + Phosphate [cytosol] + H+ [cytosol] + Ala-His [cytosol] | several | 3.6.3.23, 3.A.1.5.- | MC45_RS10540 | -
PHEt6 | L-Phenylalanine [extracellular space] + H+ [extracellular space] ⇌ L-Phenylalanine [cytosol] + H+ [cytosol] | several | 2.A.3.1.- | MC45_RS13990 | -
Maltose permease MAL31 | H+ [extracellular space] + L-Malate [extracellular space] ⇌ H+ [cytosol] + L-Malate [cytosol] | several | 2.A.56.-.- | MC45_RS09790 | -
CO2 transporter via diffusion | CO2 [extracellular space] ⇌ CO2 [cytosol] | several | - | - | -
transport of 4-hydroxybenzyl alcohol [extraorganism-cytosol](passive) | 4-Hydroxy-benzylalcohol [cytosol] → 4-Hydroxy-benzylalcohol [extracellular space] | several | - | - | -
Copper transport via ABC system | H2O [cytosol] + ATP [cytosol] + Cu2+ [extracellular space] → ADP [cytosol] + Phosphate [cytosol] + Cu2+ [cytosol] + H+ [cytosol] | several | - | - | -
Mg2+-importing ATPase | H2O [cytosol] + ATP [cytosol] + Mg [extracellular space] → ADP [cytosol] + Phosphate [cytosol] + H+ [cytosol] + Mg [cytosol] | several | 3.6.3.2, 7.2.2.m | - | -
magnesium transport in/out via permease (no H+) | Mg [cytosol] ⇌ Mg [extracellular space] | several | 1.A.35.-.- | MC45_RS01095 and MC45_RS13320 | -